Folate biosynthesis in an organism or community that the file does not name
Subsystem of iCTH754 (maranasgroup/iCTH669), a genome-scale metabolic model of an organism or community that the file does not name. It holds 8 reactions and 4 genes.
The model file names no subsystems; reactions are grouped by the subsystem or pathway that their identifiers have in BiGG, VMH, KEGG or MetaCyc, so a group may be only a fragment of its pathway.

reaction | equation | compartment | EC | gene rule | PMID
DHPS: Dihydropteroate synthase | ABEE_c + 6 hydroxymethyl dihydropterin c -> Dihydropteroate_c + H2O_c | cytosol | 2.5.1.15 | CLO1313_RS00870_CDS_1 | -
NTPH: GTP 7,8-8,9-dihydrolase Folate biosynthesis EC:3.5.4.16 | GTP_c + H2O_c -> Formamidopyrimidine nucleoside triphosphate | cytosol | 3.5.4.16 | CLO1313_RS14615_CDS_1 | -
FANTPDH: Formamidopyrimidine nucleoside triphosphate 7,8-8,9-dihydrolase Folate biosynthesis EC:3.5.4.16 | Formamidopyrimidine nucleoside triphosphate + H2O_c -> 2,5-Diaminopyrimidine nucleoside triphosphate + Formate_c + H plus c | cytosol | 3.5.4.16 | CLO1313_RS14615_CDS_1 | -
APNTPM: 2,5-Diaminopyrimidine nucleoside triphosphate mutase | 2,5-Diaminopyrimidine nucleoside triphosphate <-> 2,5-Diamino-6-(5'-triphosphoryl-3',4'-trihydroxy-2'-oxopentyl)- amino-4-oxopyrimidine | cytosol | 3.5.4.16 | CLO1313_RS14615_CDS_1 | -
THFOR1: 5,6,7,8-Tetrahydrofolate:NAD+ oxidoreductase | Folate_c + 2 H plus c + 2 NADH_c -> 2 NAD_c + Tetrahydrofolate_c | cytosol | 1.5.1.3 | CLO1313_RS05255_CDS_1 | -
DHFOR: Dihydrofolate:NAD+ oxidoreductase | Dihydrofolate_c + NAD_c -> Folate_c + H plus c + NADH_c | cytosol | 1.5.1.3 | CLO1313_RS05255_CDS_1 | -
THFOR2: 5,6,7,8-Tetrahydrofolate:NADP+ oxidoreductase | Folate_c + 2 H plus c + 2 NADPH_c -> 2 NADP_c + Tetrahydrofolate_c | cytosol | 1.5.1.3 | CLO1313_RS09110_CDS_1 or CLO1313_RS05255_CDS_1 | -
AHDTPHL: 2-Amino-4-hydroxy-6-(erythro-1,2,3-trihydroxypropyl) dihydropteridine triphosphate 7,8-8,9-dihydrolase Folate biosynthesis EC:3.5.4.16 | 7 8 Dihydroneopterin 3 triphosphate c + H2O_c -> 2,5-Diamino-6-(5'-triphosphoryl-3',4'-trihydroxy-2'-oxopentyl)- amino-4-oxopyrimidine | cytosol | 3.5.4.16 | CLO1313_RS14615_CDS_1 | -

Genes: CLO1313_RS14615_CDS_1, CLO1313_RS05255_CDS_1, CLO1313_RS09110_CDS_1, CLO1313_RS00870_CDS_1